# Phenylalanine metabolism - Bordetella bronchiseptica 253
KEGG pathway bbh00360
Organism: Bordetella bronchiseptica 253 (Prokaryotes > Bacteria > Betaproteobacteria > Bordetella)
Projected from a reference pathway through KEGG orthologs, so not all of it need apply to this organism.
Class: Metabolism > Amino acid metabolism

[Phenylacetate degradation, phenylaxetate => acetyl-CoA/succinyl-CoA (module M00878, partly present)]
1) Phenylacetic acid => Phenylacetyl-CoA. ATP + Phenylacetic acid + CoA <=> AMP + Diphosphate + Phenylacetyl-CoA (R02539, EC 6.2.1.30). Catalysed by phenylacetate-CoA ligase: paaK (BN112_1231), BN112_2682.
2) Phenylacetyl-CoA => 2-(1,2-Epoxy-1,2-dihydrophenyl)acetyl-CoA. Phenylacetyl-CoA + Oxygen + NADPH + H+ <=> 2-(1,2-Epoxy-1,2-dihydrophenyl)acetyl-CoA + H2O + NADP+ (R09838, EC 1.14.13.149). Catalysed by ring-1,2-phenylacetyl-CoA epoxidase subunit PaaA: paaA (BN112_1239); ring-1,2-phenylacetyl-CoA epoxidase subunit PaaB: paaB (BN112_1238); ring-1,2-phenylacetyl-CoA epoxidase subunit PaaC: paaC (BN112_1237); ring-1,2-phenylacetyl-CoA epoxidase subunit PaaD: paaD (BN112_1236); ring-1,2-phenylacetyl-CoA epoxidase subunit PaaE: paaE (BN112_1235).
3) 2-(1,2-Epoxy-1,2-dihydrophenyl)acetyl-CoA <=> 2-Oxepin-2(3H)-ylideneacetyl-CoA (R09837, EC 5.3.3.18). Catalysed by 2-(1,2-epoxy-1,2-dihydrophenyl)acetyl-CoA isomerase: BN112_0112, paaG (BN112_1233), BN112_0948, BN112_3711, BN112_4454, BN112_0089, BN112_4161, BN112_2802.
4) 2-Oxepin-2(3H)-ylideneacetyl-CoA => 3-Oxo-5,6-dehydrosuberyl-CoA semialdehyde. Reaction R09836. No gene is listed for this step.
5) 3-Oxo-5,6-dehydrosuberyl-CoA semialdehyde => 3-Oxo-5,6-dehydrosuberyl-CoA. Reaction R09820. No gene is listed for this step.
6) 3-Oxo-5,6-dehydrosuberyl-CoA => 5-Carboxy-2-pentenoyl-CoA. 3-Oxo-5,6-dehydrosuberyl-CoA + CoA <=> 5-Carboxy-2-pentenoyl-CoA + Acetyl-CoA (R09839, EC 2.3.1.223). Catalysed by 2-(1,2-epoxy-1,2-dihydrophenyl)acetyl-CoA isomerase: BN112_0112, paaG, BN112_0948, BN112_3711, BN112_4454, BN112_0089, BN112_4161, BN112_2802.
7) 5-Carboxy-2-pentenoyl-CoA => (3S)-3-Hydroxyadipyl-CoA. 5-Carboxy-2-pentenoyl-CoA + H2O <=> (3S)-3-Hydroxyadipyl-CoA (R06942, EC 4.2.1.17). Catalysed by enoyl-CoA hydratase: BN112_3809.
8) (3S)-3-Hydroxyadipyl-CoA => 3-Oxoadipyl-CoA. (3S)-3-Hydroxyadipyl-CoA + NAD+ <=> 3-Oxoadipyl-CoA + NADH + H+ (R06941, EC 1.1.1.157). Catalysed by 3-hydroxybutyryl-CoA dehydrogenase: BN112_2995, BN112_1960, BN112_0263, paaH (BN112_3840).
9) 3-Oxoadipyl-CoA => Succinyl-CoA. Reaction R00829. No gene is listed for this step.

[Further reactions]
  trans-Cinnamate => cis-3-(3-Carboxyethenyl)-3,5-cyclohexadiene-1,2-diol. trans-Cinnamate + Oxygen + NADH + H+ <=> cis-3-(3-Carboxyethenyl)-3,5-cyclohexadiene-1,2-diol + NAD+ (R06783, EC 1.14.12.19). Catalysed by 3-phenylpropionate/trans-cinnamate dioxygenase ferredoxin reductase component: BN112_2343, BN112_1875, BN112_3139, BN112_0957; 3-phenylpropionate/trans-cinnamate dioxygenase ferredoxin component: BN112_3138.
  trans-3-Hydroxycinnamate => trans-2,3-Dihydroxycinnamate. trans-3-Hydroxycinnamate + Oxygen + NADH + H+ <=> trans-2,3-Dihydroxycinnamate + H2O + NAD+ (R06787, EC 1.14.13.127). Catalysed by 3-(3-hydroxy-phenyl)propionate hydroxylase: BN112_2547.
  trans-2,3-Dihydroxycinnamate => 2-Hydroxy-6-ketononatrienedioate. trans-2,3-Dihydroxycinnamate + Oxygen <=> 2-Hydroxy-6-ketononatrienedioate (R06788, EC 1.13.11.16). Catalysed by 2,3-dihydroxyphenylpropionate 1,2-dioxygenase: BN112_4272.
  2-Hydroxy-6-ketononatrienedioate => 2-Hydroxy-2,4-pentadienoate. 2-Hydroxy-6-ketononatrienedioate + H2O <=> 2-Hydroxy-2,4-pentadienoate + Fumarate (R06789, EC 3.7.1.14). Catalysed by 2-hydroxy-6-oxonona-2,4-dienedioate hydrolase: mhpC (BN112_3651).
  3-(2,3-Dihydroxyphenyl)propanoate => 2-Hydroxy-6-oxonona-2,4-diene-1,9-dioate. 3-(2,3-Dihydroxyphenyl)propanoate + Oxygen <=> 2-Hydroxy-6-oxonona-2,4-diene-1,9-dioate (R04376, EC 1.13.11.16). Catalysed by 2,3-dihydroxyphenylpropionate 1,2-dioxygenase: BN112_4272.
  2-Hydroxy-6-oxonona-2,4-diene-1,9-dioate => Succinate + 2-Hydroxy-2,4-pentadienoate. 2-Hydroxy-2,4-pentadienoate + Succinate <=> 2-Hydroxy-6-oxonona-2,4-diene-1,9-dioate + H2O (R02603, EC 3.7.1.14). Catalysed by 2-hydroxy-6-oxonona-2,4-dienedioate hydrolase: mhpC.
  3-(3-Hydroxyphenyl)propanoic acid => 3-(2,3-Dihydroxyphenyl)propanoate. 3-(3-Hydroxyphenyl)propanoic acid + Oxygen + NADH + H+ <=> 3-(2,3-Dihydroxyphenyl)propanoate + H2O + NAD+ (R06786, EC 1.14.13.127). Catalysed by 3-(3-hydroxy-phenyl)propionate hydroxylase: BN112_2547.
  Phenylpropanoate => cis-3-(Carboxy-ethyl)-3,5-cyclo-hexadiene-1,2-diol. Phenylpropanoate + Oxygen + NADH + H+ <=> cis-3-(Carboxy-ethyl)-3,5-cyclo-hexadiene-1,2-diol + NAD+ (R06782, EC 1.14.12.19). Catalysed by 3-phenylpropionate/trans-cinnamate dioxygenase ferredoxin reductase component: BN112_2343, BN112_1875, BN112_3139, BN112_0957; 3-phenylpropionate/trans-cinnamate dioxygenase ferredoxin component: BN112_3138.
  Phenylacetyl-CoA => Phenylacetic acid. Phenylacetyl-CoA + H2O <=> Phenylacetic acid + CoA (R09840, EC 3.1.2.-). Catalysed by acyl-CoA thioesterase: paaI (BN112_1232), BN112_3744.
  Phenylpyruvate <=> L-Phenylalanine. L-Phenylalanine + 2-Oxoglutarate <=> Phenylpyruvate + L-Glutamate (R00694, EC 2.6.1.1, 2.6.1.57, 2.6.1.9). Catalysed by aspartate aminotransferase: aatB (BN112_2402), aspC (BN112_1109), BN112_4794, aatA (BN112_3700), aatB (BN112_2748); histidinol-phosphate aminotransferase: hisC (BN112_0973), hisC (BN112_3575); aromatic-amino-acid transaminase: tyrB (BN112_0100), tyrB (BN112_2275).
  D-Phenylalanine => Phenylpyruvate. D-Phenylalanine + H2O + Quinone <=> Phenylpyruvate + Ammonia + Hydroquinone (R01374, EC 1.4.5.1). Catalysed by D-amino-acid dehydrogenase: dadA3 (BN112_0580), BN112_0891, dadA (BN112_0851), dadA (BN112_1011), BN112_4231.
  Phenylpyruvate => 2-Hydroxyphenylacetate. Phenylpyruvate + Oxygen <=> 2-Hydroxyphenylacetate + CO2 (R01372, EC 1.13.11.27). Catalysed by 4-hydroxyphenylpyruvate dioxygenase: bllY (BN112_4202).
  D-Phenylalanine <=> Phenylpyruvate. D-Phenylalanine + 2-Oxoglutarate <=> Phenylpyruvate + D-Glutamate (R01582, EC 2.6.1.21). Catalysed by D-alanine transaminase: BN112_3244, BN112_3081.
  2-Phenylacetamide => Phenylacetic acid. 2-Phenylacetamide + H2O <=> Phenylacetic acid + Ammonia (R02540, EC 3.5.1.4). Catalysed by amidase: BN112_1185, BN112_2801, BN112_0310, BN112_3442, BN112_4292.
